One subsystem of miBC2022_Adlercreutzia_agrestimuris_DSM109821-draft (thh32/MiMiC2), a genome-scale metabolic model of an organism or community that the file does not name: 8 reactions and 4 genes.

1. L-Aspartate:2-oxoglutarate aminotransferase, EC 2.6.1.1
   2-Oxoglutarate + L-Aspartate ⇌ L-Glutamate + Oxaloacetate  (cytosol)
   Genes: NODE_1_length_816679_cov_539.332728_268530_267397
   KEGG R00355; MetaNetX MNXR96079

2. L-Phenylalanine:2-oxoglutarate aminotransferase, EC 2.6.1.1, 2.6.1.57, 2.6.1.27
   2-Oxoglutarate + L-Phenylalanine ⇌ L-Glutamate + Phenylpyruvate  (cytosol)
   Genes: NODE_1_length_816679_cov_539.332728_268530_267397 or NODE_2_length_567955_cov_523.335866_413562_414596 or NODE_4_length_266613_cov_517.360375_189009_187780
   MetaNetX MNXR102631

3. L-Tyrosine:2-oxoglutarate aminotransferase, EC 2.6.1.1
   2-Oxoglutarate + L-Tyrosine ⇌ L-Glutamate + p-hydroxyphenylpyruvate  (cytosol)
   Genes: NODE_1_length_816679_cov_539.332728_268530_267397 or NODE_2_length_567955_cov_523.335866_413562_414596
   KEGG R00734; MetaNetX MNXR105000

4. L-Cysteine:2-oxoglutarate aminotransferase, EC 2.6.1.1
   2-Oxoglutarate + L-Cysteine ⇌ L-Glutamate + Mercaptopyruvate  (cytosol)
   Genes: NODE_1_length_816679_cov_539.332728_268530_267397
   KEGG R00895, R00896; MetaNetX MNXR96990

5. L-Cysteate:2-oxoglutarate aminotransferase, EC 2.6.1.1
   2-Oxoglutarate + L-Cysteate ⇌ L-Glutamate + 3-Sulfopyruvate  (cytosol)
   Genes: NODE_1_length_816679_cov_539.332728_268530_267397
   KEGG R02433; MetaNetX MNXR95161

6. 3-Sulfino-L-alanine:2-oxoglutarate aminotransferase, EC 2.6.1.1
   2-Oxoglutarate + 3-Sulfinoalanine ⇌ L-Glutamate + 3-Sulfinopyruvate  (cytosol)
   Genes: NODE_1_length_816679_cov_539.332728_268530_267397
   KEGG R02619; MetaNetX MNXR107620

7. L-erythro-4-Hydroxyglutamate:2-oxoglutarate aminotransferase, EC 2.6.1.1
   2-Oxoglutarate + (2S,4R)-2-amino-4-hydroxypentanedioate ⇌ L-Glutamate + (2R)-2-hydroxy-4-oxopentanedioate  (cytosol)
   Genes: NODE_1_length_816679_cov_539.332728_268530_267397

8. oxaloacetate carboxy-lyase (pyruvate-forming), EC 4.1.1.112, 4.1.1.3, 7.2.4.2
   H+ + Oxaloacetate → CO2 + Pyruvate  (cytosol)
   Genes: NODE_2_length_567955_cov_523.335866_91433_93217
   KEGG R00217; MetaNetX MNXR102097

Subsystem: C4 photosynthetic carbon assimilation cycle, PEPCK type